succinate to plastoquinol oxidase in Roseicyclus elongatus
Subsystem of Roseibacterium-elongatum (paromita98/RECONSTRUCTION-OF-GENOME-SCALE-METABOLIC-MODEL), a genome-scale metabolic model of Roseicyclus elongatus. It holds 6 reactions and 2 genes.

- Fumarate + Menaquinol 8 → Succinate + Menaquinone 8 in the cytosol. fumarate reductase (EC 1.3.5.1), encoded by NZ_CP004372_1_1661608_1660919.
- Succinate + Ubiquinone-8 → Fumarate + Ubiquinol-8 in the cytosol. fumarate reductase complex (i.e. FRD, involved in anaerobic respiration, repressed in aerobic respiration) (EC 1.3.5.1), encoded by NZ_CP004372_1_1661608_1660919 or NZ_CP004372_1_1663525_1661729.
- Fumarate + 2-Demethylmenaquinol 8 → Succinate + 2-Demethylmenaquinone 8 in the cytosol. fumarate reductase (EC 1.3.5.1), encoded by NZ_CP004372_1_1661608_1660919.
- Succinate + Ubiquinone-6 → Fumarate + Ubiquinol-6 in the cytosol. Succinic dehydrogenase (EC 1.3.5.1), encoded by NZ_CP004372_1_1661608_1660919 or NZ_CP004372_1_1663525_1661729.
- Fumarate [cytosol] + mql7 [extracellular space] ⇌ Succinate [cytosol] + Menaquinone 7 [extracellular space]. succinate dehydrogenase (menaquinol 7:0 proton) (EC 1.3.5.1), encoded by NZ_CP004372_1_1661608_1660919.
- Fumarate [cytosol] + methymenaquinol 7 [extracellular space] → Succinate [cytosol] + methylmenaquinone 7 [extracellular space]. succinate dehydrogenase (methylmenaquinol 7: 0proton) (EC 1.3.5.1), encoded by NZ_CP004372_1_1661608_1660919.

Genes: NZ_CP004372_1_1661608_1660919, NZ_CP004372_1_1663525_1661729